Glycerolipid metabolism - Bacillus sp. Man122
KEGG pathway bacm00561
Organism: Bacillus sp. Man122 (Prokaryotes > Bacteria > Bacilli > Bacillus)
Derived from the reference map by orthology, which does not show that the pathway is active here.
Only part of this genome's gene assignments is listed here.
Class: Metabolism > Lipid metabolism

Reactions
* Glycerol => sn-Glycerol 3-phosphate. ATP + Glycerol <=> ADP + sn-Glycerol 3-phosphate (R00847, EC 2.7.1.30). Catalysed by glycerol kinase: glpK (MAK48_05100).
* Digalactosyl-diacylglycerol => 1,2-Diacyl-3-beta-D-galactosyl-sn-glycerol. Digalactosyl-diacylglycerol + H2O <=> 1,2-Diacyl-3-beta-D-galactosyl-sn-glycerol + D-Galactose (R04470, EC 3.2.1.22). Catalysed by alpha-galactosidase: melA (MAK48_15500).
* Glycerol <=> D-Glyceraldehyde. Glycerol + NADP+ <=> D-Glyceraldehyde + NADPH + H+ (R01041, EC 1.1.1.2). Catalysed by alcohol dehydrogenase (NADP+): adhA (MAK48_13800).
